Glycerolipid metabolism in Homo sapiens
Subsystem of blankName (QuantitativeBiology/ai-hackathon-humangem), a genome-scale metabolic model of Homo sapiens. It holds 76 reactions and 65 genes.

reaction | equation | compartment | EC | gene rule | PMID
glycerol:NADP+ oxidoreductase | glyceraldehyde + H+ + NADPH ⇌ glycerol + NADP+ | cytosol | 1.1.1.1, 1.1.1.2, 1.1.1.21, 1.1.1.72 | AKR1B1 or AKR1A1 or ADH6 or ADH1A or ADH7 or ADH1B or ADH5 or AKR1B10 or ADH4 or ADH1C | 11716357, 6753936, 6815419, 8916913, 9693960
D-Glyceraldehyde:NAD+ oxidoreductase | glyceraldehyde + H2O + NAD+ → glycerate + 2 H+ + NADH | cytosol | 1.2.1.3 | ALDH3A2 or ALDH2 or ALDH1B1 or ALDH9A1 or ALDH7A1 | 12705826, 170276, 6189823, 6285247, 8155713
glycerol:NADP+ oxidoreductase | glycerol + NADP+ → glyceraldehyde + H+ + NADPH | mitochondria | 1.1.1.1, 1.1.1.2, 1.1.1.21, 1.1.1.72 | AKR1B1 or AKR1A1 or ADH6 or ADH1A or ADH7 or ADH1B or ADH5 or AKR1B10 or ADH4 or ADH1C | 11716357, 6753936, 6815419, 8916913, 9693960
D-Glyceraldehyde:NAD+ oxidoreductase | glyceraldehyde + H2O + NAD+ → glycerate + 2 H+ + NADH | mitochondria | 1.2.1.3 | ALDH3A2 or ALDH2 or ALDH1B1 or ALDH9A1 or ALDH7A1 | 12705826, 170276, 6189823, 6285247, 8155713
phosphatidylcholine 2-acylhydrolase | H2O + PC-LD pool → 2-lysolecithin pool + H+ + fatty acid pool | endoplasmic reticulum | 3.1.1.4 | PLA2G10 or PLA2G3 or PLA2G4C or PLA2G4A or PLA2G2D or PLA2G12A or PLA2G5 or PLA2G2F or PLA2G4D or PLB1 or PLA2G4F or PLA2G1B or PLAAT3 or PLA2G6 or PLA2G4E or PLA2G2A or PLA2G2E or PLA2G4B | 11275266, 14744027, 7356635
MAR00486 | lauroyl-CoA + sn-glycerol-3-phosphate → 1-acylglycerol-3P-laur + CoA | cytosol | 2.3.1.15 | GPAM or GPAT3 or GPAT4 or GPAT2 | 12573444, 17170135, 17389595
MAR00487 | sn-glycerol-3-phosphate + tridecanoyl-CoA → 1-acylglycerol-3P-tridec + CoA | cytosol | 2.3.1.15 | GPAM or GPAT3 or GPAT4 or GPAT2 | 12573444, 17170135, 17389595
MAR00488 | myristoyl-CoA + sn-glycerol-3-phosphate → 1-acylglycerol-3P-myrist + CoA | cytosol | 2.3.1.15 | GPAM or GPAT3 or GPAT4 or GPAT2 | 12573444, 17170135, 17389595
MAR00489 | (9E)-tetradecenoyl-CoA + sn-glycerol-3-phosphate → 1-acylglycerol-3P-9-tetrade + CoA | cytosol | 2.3.1.15 | GPAM or GPAT3 or GPAT4 or GPAT2 | 12573444, 17170135, 17389595
MAR00490 | (7Z)-tetradecenoyl-CoA + sn-glycerol-3-phosphate → 1-acylglycerol-3P-7-tetrade + CoA | cytosol | 2.3.1.15 | GPAM or GPAT3 or GPAT4 or GPAT2 | 12573444, 17170135, 17389595
MAR00491 | 5-tetradecenoyl-CoA + sn-glycerol-3-phosphate → 1-acylglycerol-3P-5-tetrade + CoA | cytosol | 2.3.1.15 | GPAM or GPAT3 or GPAT4 or GPAT2 | 12573444, 17170135, 17389595
MAR00492 | pentadecanoyl-CoA + sn-glycerol-3-phosphate → 1-acylglycerol-3P-pentade + CoA | cytosol | 2.3.1.15 | GPAM or GPAT3 or GPAT4 or GPAT2 | 12573444, 17170135, 17389595
MAR00493 | palmitoyl-CoA + sn-glycerol-3-phosphate → 1-acylglycerol-3P-palm + CoA | cytosol | 2.3.1.15 | GPAM or GPAT3 or GPAT4 or GPAT2 | 12573444, 17170135, 17389595
MAR00494 | palmitoleoyl-CoA + sn-glycerol-3-phosphate → 1-acylglycerol-3P-palmn + CoA | cytosol | 2.3.1.15 | GPAM or GPAT3 or GPAT4 or GPAT2 | 12573444, 17170135, 17389595
MAR00495 | 7-hexadecenoyl-CoA + sn-glycerol-3-phosphate → 1-acylglycerol-3P-7-hexade + CoA | cytosol | 2.3.1.15 | GPAM or GPAT3 or GPAT4 or GPAT2 | 12573444, 17170135, 17389595
MAR00496 | heptadecanoyl-CoA + sn-glycerol-3-phosphate → 1-acylglycerol-3P-heptade + CoA | cytosol | 2.3.1.15 | GPAM or GPAT3 or GPAT4 or GPAT2 | 12573444, 17170135, 17389595
MAR00497 | (10Z)-heptadecenoyl-CoA + sn-glycerol-3-phosphate → 1-acylglycerol-3P-10-heptade + CoA | cytosol | 2.3.1.15 | GPAM or GPAT3 or GPAT4 or GPAT2 | 12573444, 17170135, 17389595
MAR00498 | 9-heptadecenoyl-CoA + sn-glycerol-3-phosphate → 1-acylglycerol-3P-9-heptade + CoA | cytosol | 2.3.1.15 | GPAM or GPAT3 or GPAT4 or GPAT2 | 12573444, 17170135, 17389595
MAR00499 | sn-glycerol-3-phosphate + stearoyl-CoA → 1-acylglycerol-3P-stea + CoA | cytosol | 2.3.1.15 | GPAM or GPAT3 or GPAT4 or GPAT2 | 12573444, 17170135, 17389595
MAR00500 | (13Z)-octadecenoyl-CoA + sn-glycerol-3-phosphate → 1-acylglycerol-3P-13-octade + CoA | cytosol | 2.3.1.15 | GPAM or GPAT3 or GPAT4 or GPAT2 | 12573444, 17170135, 17389595
MAR00501 | cis-vaccenoyl-CoA + sn-glycerol-3-phosphate → 1-acylglycerol-3P-cis-vac + CoA | cytosol | 2.3.1.15 | GPAM or GPAT3 or GPAT4 or GPAT2 | 12573444, 17170135, 17389595
MAR00502 | oleoyl-CoA + sn-glycerol-3-phosphate → 1-acylglycerol-3P-ol + CoA | cytosol | 2.3.1.15 | GPAM or GPAT3 or GPAT4 or GPAT2 | 12573444, 17170135, 17389595
MAR00503 | (9E)-octadecenoyl-CoA + sn-glycerol-3-phosphate → 1-acylglycerol-3P-9-octade + CoA | cytosol | 2.3.1.15 | GPAM or GPAT3 or GPAT4 or GPAT2 | 12573444, 17170135, 17389595
MAR00504 | (7Z)-octadecenoyl-CoA + sn-glycerol-3-phosphate → 1-acylglycerol-3P-7-octade + CoA | cytosol | 2.3.1.15 | GPAM or GPAT3 or GPAT4 or GPAT2 | 12573444, 17170135, 17389595
MAR00505 | (6Z,9Z)-octadecadienoyl-CoA + sn-glycerol-3-phosphate → 1-acylglycerol-3P-6,9-octa + CoA | cytosol | 2.3.1.15 | GPAM or GPAT3 or GPAT4 or GPAT2 | 12573444, 17170135, 17389595
MAR00506 | nonadecanoyl-CoA + sn-glycerol-3-phosphate → 1-acylglycerol-3P-nanode + CoA | cytosol | 2.3.1.15 | GPAM or GPAT3 or GPAT4 or GPAT2 | -
MAR00507 | eicosanoyl-CoA + sn-glycerol-3-phosphate → 1-acylglycerol-3P-eico + CoA | cytosol | 2.3.1.15 | GPAM or GPAT3 or GPAT4 or GPAT2 | 12573444, 17170135, 17389595
MAR00508 | (13Z)-eicosenoyl-CoA + sn-glycerol-3-phosphate → 1-acylglycerol-3P-13-eicose + CoA | cytosol | 2.3.1.15 | GPAM or GPAT3 or GPAT4 or GPAT2 | 12573444, 17170135, 17389595
MAR00509 | (11Z)-eicosenoyl-CoA + sn-glycerol-3-phosphate → 1-acylglycerol-3P-11-eico + CoA | cytosol | 2.3.1.15 | GPAM or GPAT3 or GPAT4 or GPAT2 | 12573444, 17170135, 17389595
MAR00510 | 9-eicosenoyl-CoA + sn-glycerol-3-phosphate → 1-acylglycerol-3P-9-eicose + CoA | cytosol | 2.3.1.15 | GPAM or GPAT3 or GPAT4 or GPAT2 | 12573444, 17170135, 17389595
MAR00511 | (8Z,11Z)-eicosadienoyl-CoA + sn-glycerol-3-phosphate → 1-acylglycerol-3P-8,11-eico + CoA | cytosol | 2.3.1.15 | GPAM or GPAT3 or GPAT4 or GPAT2 | 12573444, 17170135, 17389595
MAR00512 | (5Z,8Z,11Z)-eicosatrienoyl-CoA + sn-glycerol-3-phosphate → 1-acylglycerol-3P-5,8,11-eico + CoA | cytosol | 2.3.1.15 | GPAM or GPAT3 or GPAT4 or GPAT2 | 12573444, 17170135, 17389595
MAR00513 | heneicosanoyl-CoA + sn-glycerol-3-phosphate → 1-acylglycerol-3P-heneico + CoA | cytosol | 2.3.1.15 | GPAM or GPAT3 or GPAT4 or GPAT2 | -
MAR00514 | docosanoyl-CoA + sn-glycerol-3-phosphate → 1-acylglycerol-3P-docosa + CoA | cytosol | 2.3.1.15 | GPAM or GPAT3 or GPAT4 or GPAT2 | 12573444, 17170135, 17389595
MAR00515 | (13Z)-docosenoyl-CoA + sn-glycerol-3-phosphate → 1-acylglycerol-3P-13-docose + CoA | cytosol | 2.3.1.15 | GPAM or GPAT3 or GPAT4 or GPAT2 | 12573444, 17170135, 17389595
MAR00516 | (11Z)-docosenoyl-CoA + sn-glycerol-3-phosphate → 1-acylglycerol-3P-11-docose + CoA | cytosol | 2.3.1.15 | GPAM or GPAT3 or GPAT4 or GPAT2 | 12573444, 17170135, 17389595
MAR00517 | sn-glycerol-3-phosphate + tricosanoyl-CoA → 1-acylglycerol-3P-trico + CoA | cytosol | 2.3.1.15 | GPAM or GPAT3 or GPAT4 or GPAT2 | 12573444, 17170135, 17389595
MAR00518 | sn-glycerol-3-phosphate + tetracosanoyl-CoA → 1-acylglycerol-3P-tetraco + CoA | cytosol | 2.3.1.15 | GPAM or GPAT3 or GPAT4 or GPAT2 | 12573444, 17170135, 17389595
MAR00519 | (15Z)-tetracosenoyl-CoA + sn-glycerol-3-phosphate → 1-acylglycerol-3P-15-tetra + CoA | cytosol | 2.3.1.15 | GPAM or GPAT3 or GPAT4 or GPAT2 | 12573444, 17170135, 17389595
MAR00520 | hexacosanoyl-CoA + sn-glycerol-3-phosphate → 1-acylglycerol-3P-hexacosa + CoA | cytosol | 2.3.1.15 | GPAM or GPAT3 or GPAT4 or GPAT2 | 12573444, 17170135, 17389595
MAR00521 | hexacosenoyl-CoA + sn-glycerol-3-phosphate → 1-acylglycerol-3P-hexecose + CoA | cytosol | 2.3.1.15 | GPAM or GPAT3 or GPAT4 or GPAT2 | 12573444, 17170135, 17389595
MAR00522 | linolenoyl-CoA + sn-glycerol-3-phosphate → 1-acylglycerol-3P-linolen + CoA | cytosol | 2.3.1.15 | GPAM or GPAT3 or GPAT4 or GPAT2 | 12573444, 17170135, 17389595
MAR00523 | (6Z,9Z,12Z,15Z)-octadecatetraenoyl-CoA + sn-glycerol-3-phosphate → 1-acylglycerol-3P-6,9,12,15-octa + CoA | cytosol | 2.3.1.15 | GPAM or GPAT3 or GPAT4 or GPAT2 | 12573444, 17170135, 17389595
MAR00524 | (8Z,11Z,14Z,17Z)-eicosatetraenoyl-CoA + sn-glycerol-3-phosphate → 1-acylglycerol-3P-8,11,14,17-eico + CoA | cytosol | 2.3.1.15 | GPAM or GPAT3 or GPAT4 or GPAT2 | 12573444, 17170135, 17389595
MAR00525 | (5Z,8Z,11Z,14Z,17Z)-eicosapentaenoyl-CoA + sn-glycerol-3-phosphate → 1-acylglycerol-3P-5,8,11,14,17-eico + CoA | cytosol | 2.3.1.15 | GPAM or GPAT3 or GPAT4 or GPAT2 | 12573444, 17170135, 17389595
MAR00526 | (7Z,10Z,13Z,16Z,19Z)-docosapentaenoyl-CoA + sn-glycerol-3-phosphate → 1-acylglycerol-3P-7,10,13,16,19-docosa + CoA | cytosol | 2.3.1.15 | GPAM or GPAT3 or GPAT4 or GPAT2 | 12573444, 17170135, 17389595
MAR00527 | (9Z,12Z,15Z,18Z,21Z)-tetracosapentaenoyl-CoA + sn-glycerol-3-phosphate → 1-acylglycerol-3P-9,12,15,18,21-tetra + CoA | cytosol | 2.3.1.15 | GPAM or GPAT3 or GPAT4 or GPAT2 | 12573444, 17170135, 17389595
MAR00528 | (6Z,9Z,12Z,15Z,18Z,21Z)-tetracosahexaenoyl-CoA + sn-glycerol-3-phosphate → 1-acylglycerol-3P-6,9,12,15,18,21-tetra + CoA | cytosol | 2.3.1.15 | GPAM or GPAT3 or GPAT4 or GPAT2 | 12573444, 17170135, 17389595
MAR00529 | (4Z,7Z,10Z,13Z,16Z,19Z)-docosahexaenoyl-CoA + sn-glycerol-3-phosphate → 1-acylglycerol-3P-4,7,10,13,16,19-doco + CoA | cytosol | 2.3.1.15 | GPAM or GPAT3 or GPAT4 or GPAT2 | 12573444, 17170135, 17389595
MAR00530 | (11Z,14Z,17Z)-eicosatrienoyl-CoA + sn-glycerol-3-phosphate → 1-acylglycerol-3P-11,14,17-eico + CoA | cytosol | 2.3.1.15 | GPAM or GPAT3 or GPAT4 or GPAT2 | 12573444, 17170135, 17389595
MAR00531 | 13,16,19-docosatrienoyl-CoA + sn-glycerol-3-phosphate → 1-acylglycerol-3P-13,16,19-doco + CoA | cytosol | 2.3.1.15 | GPAM or GPAT3 or GPAT4 or GPAT2 | 12573444, 17170135, 17389595
MAR00532 | 10,13,16,19-docosatetraenoyl-CoA + sn-glycerol-3-phosphate → 1-acylglycerol-3P-10,13,16,19-doco + CoA | cytosol | 2.3.1.15 | GPAM or GPAT3 or GPAT4 or GPAT2 | 12573444, 17170135, 17389595
MAR00533 | 12,15,18,21-tetracosatetraenoyl-CoA + sn-glycerol-3-phosphate → 1-acylglycerol-3P-12,15,18,21-tetra + CoA | cytosol | 2.3.1.15 | GPAM or GPAT3 or GPAT4 or GPAT2 | 12573444, 17170135, 17389595
MAR00534 | linoleoyl-CoA + sn-glycerol-3-phosphate → 1-acylglycerol-3P-lin + CoA | cytosol | 2.3.1.15 | GPAM or GPAT3 or GPAT4 or GPAT2 | 12573444, 17170135, 17389595
MAR00535 | gamma-linolenoyl-CoA + sn-glycerol-3-phosphate → 1-acylglycerol-3P-gamma-lin + CoA | cytosol | 2.3.1.15 | GPAM or GPAT3 or GPAT4 or GPAT2 | 12573444, 17170135, 17389595
MAR00536 | dihomo-gamma-linolenoyl-CoA + sn-glycerol-3-phosphate → 1-acylglycerol-3P-dihomo-gamma + CoA | cytosol | 2.3.1.15 | GPAM or GPAT3 or GPAT4 or GPAT2 | 12573444, 17170135, 17389595
MAR00537 | arachidonyl-CoA + sn-glycerol-3-phosphate → 1-acylglycerol-3P-arach + CoA | cytosol | 2.3.1.15 | GPAM or GPAT3 or GPAT4 or GPAT2 | 12573444, 17170135, 17389595
MAR00538 | (7Z,10Z,13Z,16Z)-docosatetraenoyl-CoA + sn-glycerol-3-phosphate → 1-acylglycerol-3P-7,10,13,16-docosa + CoA | cytosol | 2.3.1.15 | GPAM or GPAT3 or GPAT4 or GPAT2 | 12573444, 17170135, 17389595
MAR00539 | (9Z,12Z,15Z,18Z)-tetracosatetraenoyl-CoA + sn-glycerol-3-phosphate → 1-acylglycerol-3P-9,12,15,18-tetraco + CoA | cytosol | 2.3.1.15 | GPAM or GPAT3 or GPAT4 or GPAT2 | 12573444, 17170135, 17389595
MAR00540 | (6Z,9Z,12Z,15Z,18Z)-tetracosapentaenoyl-CoA + sn-glycerol-3-phosphate → 1-acylglycerol-3P-6,9,12,15,18-tetraco + CoA | cytosol | 2.3.1.15 | GPAM or GPAT3 or GPAT4 or GPAT2 | 12573444, 17170135, 17389595
MAR00541 | (4Z,7Z,10Z,13Z,16Z)-docosapentaenoyl-CoA + sn-glycerol-3-phosphate → 1-acylglycerol-3P-4,7,10,13,16-docosa + CoA | cytosol | 2.3.1.15 | GPAM or GPAT3 or GPAT4 or GPAT2 | 12573444, 17170135, 17389595
MAR00542 | (11Z,14Z)-eicosadienoyl-CoA + sn-glycerol-3-phosphate → 1-acylglycerol-3P-11,14-eicosa + CoA | cytosol | 2.3.1.15 | GPAM or GPAT3 or GPAT4 or GPAT2 | 12573444, 17170135, 17389595
MAR00543 | (13Z,16Z)-docosadienoyl-CoA + sn-glycerol-3-phosphate → 1-acylglycerol-3P-13,16-docosa + CoA | cytosol | 2.3.1.15 | GPAM or GPAT3 or GPAT4 or GPAT2 | 12573444, 17170135, 17389595
MAR00544 | 10,13,16-docosatrienoyl-CoA + sn-glycerol-3-phosphate → 1-acylglycerol-3P-10,13,16-docosa + CoA | cytosol | 2.3.1.15 | GPAM or GPAT3 or GPAT4 or GPAT2 | 12573444, 17170135, 17389595
ATP:acylglycerol 3-phosphotransferase | 1-acylglycerol-LD-TG1 pool + ATP → ADP + H+ + 1-acylglycerol-3P pool | cytosol | 2.7.1.94 | AGK | -
acyl-CoA:1-acyl-sn-glycerol-3-phosphate 2-O-acyltransferase | 1-acylglycerol-3P pool + acyl-CoA pool → CoA + phosphatidate-LD-TAG pool | cytosol | 2.3.1.51 | ABHD5 or AGPAT4 or MBOAT2 or AGPAT5 or AGPAT3 or AGPAT2 or MBOAT1 or LCLAT1 or AGPAT1 | 16620771
1,2-diacyl-sn-glycerol 3-phosphate phosphohydrolase | H2O + phosphatidate-LD-TAG pool → 1,2-diacylglycerol-LD-TAG pool + Pi | cytosol | 3.1.3.4 | PLPP1 or LPIN2 or PLPPR2 or PLPPR4 or PLPPR3 or LPIN3 or LPIN1 or PLPP2 or PLPP5 or PLPP3 or PLPP4 | 15258914, 8403799
ATP:acylglycerol 3-phosphotransferase | 1-acylglycerol-LD-PC pool + ATP → ADP + H+ + 1-acylglycerol-3P pool | cytosol | 2.7.1.94 | AGK | -
ATP:acylglycerol 3-phosphotransferase | 1-acylglycerol-LD-PE pool + ATP → ADP + H+ + 1-acylglycerol-3P pool | cytosol | 2.7.1.94 | AGK | -
ATP:acylglycerol 3-phosphotransferase | 1-acylglycerol-LD-PS pool + ATP → ADP + H+ + 1-acylglycerol-3P pool | cytosol | 2.7.1.94 | AGK | -
ATP:acylglycerol 3-phosphotransferase | 1-acylglycerol-LD-PI pool + ATP → ADP + H+ + 1-acylglycerol-3P pool | cytosol | 2.7.1.94 | AGK | -
ATP:acylglycerol 3-phosphotransferase | 1-acylglycerol-LD-SM pool + ATP → ADP + H+ + 1-acylglycerol-3P pool | cytosol | 2.7.1.94 | AGK | -
ethanolamine-phosphate phosphate-lyase (deaminating | ethanolamine-phosphate + H2O → acetaldehyde + H+ + NH3 + Pi | cytosol | 4.2.3.2 | ETNPPL | 5498429
Glycerone phosphate phosphohydrolase | DHAP + H2O ⇌ glycerone + Pi | extracellular | 3.1.3.1 | ALPL or ALPP or ALPG or ALPI | 1730777, 3042787
phosphatidylcholine 2-acylhydrolase | H2O + PC-LD pool → 2-lysolecithin pool + H+ + fatty acid pool | lysosome | 3.1.1.4 | PLA2G10 or PLA2G3 or PLA2G4C or PLA2G4A or PLA2G2D or PLA2G12A or PLA2G5 or PLA2G2F or PLA2G4D or PLB1 or PLA2G4F or PLA2G1B or PLAAT3 or PLA2G6 or PLA2G4E or PLA2G2A or PLA2G2E or PLA2G4B | 11275266, 14744027, 7356635
CDPethanolamine:1-alkyl-2-acylglycerol ethanolaminephosphotransferase | 1-alkyl-2-acylglycerol + CDP-ethanolamine → 1-alkyl-2-acylglycerophosphoethanolamine + CMP + H+ | cytosol | 2.7.8.1 | CEPT1 or SELENOI | -